One subsystem of irreversible_cochliobolus_maize_leaf_community (niazchebuet/mazie_CH), a genome-scale metabolic model of an organism or community that the file does not name: 8 reactions and 12 genes.
The model file names no subsystems; reactions are grouped by the subsystem or pathway that their identifiers have in BiGG, VMH, KEGG or MetaCyc, so a group may be only a fragment of its pathway.

- Phenylacetothiohydroximate + UDP-Glucose => Benzyl-Desulfoglucosinolate + UDP in the cytosol. UDPglucose thiohydroximate S-beta-D-glucosyltransferase (fwd), encoded by GRMZM2G035282 or GRMZM2G063042 or GRMZM2G035282 or GRMZM2G095280 or GRMZM2G035282 or GRMZM2G078465 or GRMZM2G035282 or GRMZM2G334336 or GRMZM2G035282 or GRMZM2G171548 or GRMZM2G035282 or GRMZM2G022212 or GRMZM2G035282 or AC199541.4_FGP004 or GRMZM2G035282 or AC199541.4_FGP007 or GRMZM2G035282 or AC199541.4_FGP001 or GRMZM2G035282 or AC199541.4_FGP002 or GRMZM2G035282 or GRMZM2G024131 or GRMZM2G063042 or GRMZM2G095280 or GRMZM2G063042 or GRMZM2G078465 or GRMZM2G063042 or GRMZM2G334336 or GRMZM2G063042 or GRMZM2G171548 or GRMZM2G063042 or GRMZM2G022212 or GRMZM2G063042 or AC199541.4_FGP004 or GRMZM2G063042 or AC199541.4_FGP007 or GRMZM2G063042 or AC199541.4_FGP001 or GRMZM2G063042 or AC199541.4_FGP002 or GRMZM2G063042 or GRMZM2G024131 or GRMZM2G095280 or GRMZM2G078465 or GRMZM2G095280 or GRMZM2G334336 or GRMZM2G095280 or GRMZM2G171548 or GRMZM2G095280 or GRMZM2G022212 or GRMZM2G095280 or AC199541.4_FGP004 or GRMZM2G095280 or AC199541.4_FGP007 or GRMZM2G095280 or AC199541.4_FGP001 or GRMZM2G095280 or AC199541.4_FGP002 or GRMZM2G095280 or GRMZM2G024131 or GRMZM2G078465 or GRMZM2G334336 or GRMZM2G078465 or GRMZM2G171548 or GRMZM2G078465 or GRMZM2G022212 or GRMZM2G078465 or AC199541.4_FGP004 or GRMZM2G078465 or AC199541.4_FGP007 or GRMZM2G078465 or AC199541.4_FGP001 or GRMZM2G078465 or AC199541.4_FGP002 or GRMZM2G078465 or GRMZM2G024131 or GRMZM2G334336 or GRMZM2G171548 or GRMZM2G334336 or GRMZM2G022212 or GRMZM2G334336 or AC199541.4_FGP004 or GRMZM2G334336 or AC199541.4_FGP007 or GRMZM2G334336 or AC199541.4_FGP001 or GRMZM2G334336 or AC199541.4_FGP002 or GRMZM2G334336 or GRMZM2G024131 or GRMZM2G171548 or GRMZM2G022212 or GRMZM2G171548 or AC199541.4_FGP004 or GRMZM2G171548 or AC199541.4_FGP007 or GRMZM2G171548 or AC199541.4_FGP001 or GRMZM2G171548 or AC199541.4_FGP002 or GRMZM2G171548 or GRMZM2G024131 or GRMZM2G022212 or AC199541.4_FGP004 or GRMZM2G022212 or AC199541.4_FGP007 or GRMZM2G022212 or AC199541.4_FGP001 or GRMZM2G022212 or AC199541.4_FGP002 or GRMZM2G022212 or GRMZM2G024131 or AC199541.4_FGP004 or AC199541.4_FGP007 or AC199541.4_FGP004 or AC199541.4_FGP001 or AC199541.4_FGP004 or AC199541.4_FGP002 or AC199541.4_FGP004 or GRMZM2G024131 or AC199541.4_FGP007 or AC199541.4_FGP001 or AC199541.4_FGP007 or AC199541.4_FGP002 or AC199541.4_FGP007 or GRMZM2G024131 or AC199541.4_FGP001 or AC199541.4_FGP002 or AC199541.4_FGP001 or GRMZM2G024131 or AC199541.4_FGP002 or GRMZM2G024131.
- Benzyl-Desulfoglucosinolate + UDP => Phenylacetothiohydroximate + UDP-Glucose in the cytosol. UDPglucose thiohydroximate S-beta-D-glucosyltransferase (rev), encoded by GRMZM2G035282 or GRMZM2G063042 or GRMZM2G035282 or GRMZM2G095280 or GRMZM2G035282 or GRMZM2G078465 or GRMZM2G035282 or GRMZM2G334336 or GRMZM2G035282 or GRMZM2G171548 or GRMZM2G035282 or GRMZM2G022212 or GRMZM2G035282 or AC199541.4_FGP004 or GRMZM2G035282 or AC199541.4_FGP007 or GRMZM2G035282 or AC199541.4_FGP001 or GRMZM2G035282 or AC199541.4_FGP002 or GRMZM2G035282 or GRMZM2G024131 or GRMZM2G063042 or GRMZM2G095280 or GRMZM2G063042 or GRMZM2G078465 or GRMZM2G063042 or GRMZM2G334336 or GRMZM2G063042 or GRMZM2G171548 or GRMZM2G063042 or GRMZM2G022212 or GRMZM2G063042 or AC199541.4_FGP004 or GRMZM2G063042 or AC199541.4_FGP007 or GRMZM2G063042 or AC199541.4_FGP001 or GRMZM2G063042 or AC199541.4_FGP002 or GRMZM2G063042 or GRMZM2G024131 or GRMZM2G095280 or GRMZM2G078465 or GRMZM2G095280 or GRMZM2G334336 or GRMZM2G095280 or GRMZM2G171548 or GRMZM2G095280 or GRMZM2G022212 or GRMZM2G095280 or AC199541.4_FGP004 or GRMZM2G095280 or AC199541.4_FGP007 or GRMZM2G095280 or AC199541.4_FGP001 or GRMZM2G095280 or AC199541.4_FGP002 or GRMZM2G095280 or GRMZM2G024131 or GRMZM2G078465 or GRMZM2G334336 or GRMZM2G078465 or GRMZM2G171548 or GRMZM2G078465 or GRMZM2G022212 or GRMZM2G078465 or AC199541.4_FGP004 or GRMZM2G078465 or AC199541.4_FGP007 or GRMZM2G078465 or AC199541.4_FGP001 or GRMZM2G078465 or AC199541.4_FGP002 or GRMZM2G078465 or GRMZM2G024131 or GRMZM2G334336 or GRMZM2G171548 or GRMZM2G334336 or GRMZM2G022212 or GRMZM2G334336 or AC199541.4_FGP004 or GRMZM2G334336 or AC199541.4_FGP007 or GRMZM2G334336 or AC199541.4_FGP001 or GRMZM2G334336 or AC199541.4_FGP002 or GRMZM2G334336 or GRMZM2G024131 or GRMZM2G171548 or GRMZM2G022212 or GRMZM2G171548 or AC199541.4_FGP004 or GRMZM2G171548 or AC199541.4_FGP007 or GRMZM2G171548 or AC199541.4_FGP001 or GRMZM2G171548 or AC199541.4_FGP002 or GRMZM2G171548 or GRMZM2G024131 or GRMZM2G022212 or AC199541.4_FGP004 or GRMZM2G022212 or AC199541.4_FGP007 or GRMZM2G022212 or AC199541.4_FGP001 or GRMZM2G022212 or AC199541.4_FGP002 or GRMZM2G022212 or GRMZM2G024131 or AC199541.4_FGP004 or AC199541.4_FGP007 or AC199541.4_FGP004 or AC199541.4_FGP001 or AC199541.4_FGP004 or AC199541.4_FGP002 or AC199541.4_FGP004 or GRMZM2G024131 or AC199541.4_FGP007 or AC199541.4_FGP001 or AC199541.4_FGP007 or AC199541.4_FGP002 or AC199541.4_FGP007 or GRMZM2G024131 or AC199541.4_FGP001 or AC199541.4_FGP002 or AC199541.4_FGP001 or GRMZM2G024131 or AC199541.4_FGP002 or GRMZM2G024131.
- 3-Methylthiopropylhydroxamic-Acid + UDP-Glucose => 3-Methylthiopropyl-Desulfo-Glucosinolate + UDP in the cytosol. UDP-glucose 4-methylthiobutylthiohydroximate S-beta-D-glucosyltransferase (fwd), encoded by GRMZM2G035282 or GRMZM2G063042 or GRMZM2G035282 or GRMZM2G095280 or GRMZM2G035282 or GRMZM2G078465 or GRMZM2G035282 or GRMZM2G334336 or GRMZM2G035282 or GRMZM2G171548 or GRMZM2G035282 or GRMZM2G022212 or GRMZM2G035282 or AC199541.4_FGP004 or GRMZM2G035282 or AC199541.4_FGP007 or GRMZM2G035282 or AC199541.4_FGP001 or GRMZM2G035282 or AC199541.4_FGP002 or GRMZM2G035282 or GRMZM2G024131 or GRMZM2G063042 or GRMZM2G095280 or GRMZM2G063042 or GRMZM2G078465 or GRMZM2G063042 or GRMZM2G334336 or GRMZM2G063042 or GRMZM2G171548 or GRMZM2G063042 or GRMZM2G022212 or GRMZM2G063042 or AC199541.4_FGP004 or GRMZM2G063042 or AC199541.4_FGP007 or GRMZM2G063042 or AC199541.4_FGP001 or GRMZM2G063042 or AC199541.4_FGP002 or GRMZM2G063042 or GRMZM2G024131 or GRMZM2G095280 or GRMZM2G078465 or GRMZM2G095280 or GRMZM2G334336 or GRMZM2G095280 or GRMZM2G171548 or GRMZM2G095280 or GRMZM2G022212 or GRMZM2G095280 or AC199541.4_FGP004 or GRMZM2G095280 or AC199541.4_FGP007 or GRMZM2G095280 or AC199541.4_FGP001 or GRMZM2G095280 or AC199541.4_FGP002 or GRMZM2G095280 or GRMZM2G024131 or GRMZM2G078465 or GRMZM2G334336 or GRMZM2G078465 or GRMZM2G171548 or GRMZM2G078465 or GRMZM2G022212 or GRMZM2G078465 or AC199541.4_FGP004 or GRMZM2G078465 or AC199541.4_FGP007 or GRMZM2G078465 or AC199541.4_FGP001 or GRMZM2G078465 or AC199541.4_FGP002 or GRMZM2G078465 or GRMZM2G024131 or GRMZM2G334336 or GRMZM2G171548 or GRMZM2G334336 or GRMZM2G022212 or GRMZM2G334336 or AC199541.4_FGP004 or GRMZM2G334336 or AC199541.4_FGP007 or GRMZM2G334336 or AC199541.4_FGP001 or GRMZM2G334336 or AC199541.4_FGP002 or GRMZM2G334336 or GRMZM2G024131 or GRMZM2G171548 or GRMZM2G022212 or GRMZM2G171548 or AC199541.4_FGP004 or GRMZM2G171548 or AC199541.4_FGP007 or GRMZM2G171548 or AC199541.4_FGP001 or GRMZM2G171548 or AC199541.4_FGP002 or GRMZM2G171548 or GRMZM2G024131 or GRMZM2G022212 or AC199541.4_FGP004 or GRMZM2G022212 or AC199541.4_FGP007 or GRMZM2G022212 or AC199541.4_FGP001 or GRMZM2G022212 or AC199541.4_FGP002 or GRMZM2G022212 or GRMZM2G024131 or AC199541.4_FGP004 or AC199541.4_FGP007 or AC199541.4_FGP004 or AC199541.4_FGP001 or AC199541.4_FGP004 or AC199541.4_FGP002 or AC199541.4_FGP004 or GRMZM2G024131 or AC199541.4_FGP007 or AC199541.4_FGP001 or AC199541.4_FGP007 or AC199541.4_FGP002 or AC199541.4_FGP007 or GRMZM2G024131 or AC199541.4_FGP001 or AC199541.4_FGP002 or AC199541.4_FGP001 or GRMZM2G024131 or AC199541.4_FGP002 or GRMZM2G024131.
- 3-Methylthiopropyl-Desulfo-Glucosinolate + UDP => 3-Methylthiopropylhydroxamic-Acid + UDP-Glucose in the cytosol. UDP-glucose 4-methylthiobutylthiohydroximate S-beta-D-glucosyltransferase (rev), encoded by GRMZM2G035282 or GRMZM2G063042 or GRMZM2G035282 or GRMZM2G095280 or GRMZM2G035282 or GRMZM2G078465 or GRMZM2G035282 or GRMZM2G334336 or GRMZM2G035282 or GRMZM2G171548 or GRMZM2G035282 or GRMZM2G022212 or GRMZM2G035282 or AC199541.4_FGP004 or GRMZM2G035282 or AC199541.4_FGP007 or GRMZM2G035282 or AC199541.4_FGP001 or GRMZM2G035282 or AC199541.4_FGP002 or GRMZM2G035282 or GRMZM2G024131 or GRMZM2G063042 or GRMZM2G095280 or GRMZM2G063042 or GRMZM2G078465 or GRMZM2G063042 or GRMZM2G334336 or GRMZM2G063042 or GRMZM2G171548 or GRMZM2G063042 or GRMZM2G022212 or GRMZM2G063042 or AC199541.4_FGP004 or GRMZM2G063042 or AC199541.4_FGP007 or GRMZM2G063042 or AC199541.4_FGP001 or GRMZM2G063042 or AC199541.4_FGP002 or GRMZM2G063042 or GRMZM2G024131 or GRMZM2G095280 or GRMZM2G078465 or GRMZM2G095280 or GRMZM2G334336 or GRMZM2G095280 or GRMZM2G171548 or GRMZM2G095280 or GRMZM2G022212 or GRMZM2G095280 or AC199541.4_FGP004 or GRMZM2G095280 or AC199541.4_FGP007 or GRMZM2G095280 or AC199541.4_FGP001 or GRMZM2G095280 or AC199541.4_FGP002 or GRMZM2G095280 or GRMZM2G024131 or GRMZM2G078465 or GRMZM2G334336 or GRMZM2G078465 or GRMZM2G171548 or GRMZM2G078465 or GRMZM2G022212 or GRMZM2G078465 or AC199541.4_FGP004 or GRMZM2G078465 or AC199541.4_FGP007 or GRMZM2G078465 or AC199541.4_FGP001 or GRMZM2G078465 or AC199541.4_FGP002 or GRMZM2G078465 or GRMZM2G024131 or GRMZM2G334336 or GRMZM2G171548 or GRMZM2G334336 or GRMZM2G022212 or GRMZM2G334336 or AC199541.4_FGP004 or GRMZM2G334336 or AC199541.4_FGP007 or GRMZM2G334336 or AC199541.4_FGP001 or GRMZM2G334336 or AC199541.4_FGP002 or GRMZM2G334336 or GRMZM2G024131 or GRMZM2G171548 or GRMZM2G022212 or GRMZM2G171548 or AC199541.4_FGP004 or GRMZM2G171548 or AC199541.4_FGP007 or GRMZM2G171548 or AC199541.4_FGP001 or GRMZM2G171548 or AC199541.4_FGP002 or GRMZM2G171548 or GRMZM2G024131 or GRMZM2G022212 or AC199541.4_FGP004 or GRMZM2G022212 or AC199541.4_FGP007 or GRMZM2G022212 or AC199541.4_FGP001 or GRMZM2G022212 or AC199541.4_FGP002 or GRMZM2G022212 or GRMZM2G024131 or AC199541.4_FGP004 or AC199541.4_FGP007 or AC199541.4_FGP004 or AC199541.4_FGP001 or AC199541.4_FGP004 or AC199541.4_FGP002 or AC199541.4_FGP004 or GRMZM2G024131 or AC199541.4_FGP007 or AC199541.4_FGP001 or AC199541.4_FGP007 or AC199541.4_FGP002 or AC199541.4_FGP007 or GRMZM2G024131 or AC199541.4_FGP001 or AC199541.4_FGP002 or AC199541.4_FGP001 or GRMZM2G024131 or AC199541.4_FGP002 or GRMZM2G024131.
- Phenylacetothiohydroximate + UDP-Glucose => Benzyl-Desulfoglucosinolate + UDP in the d. UDPglucose thiohydroximate S-beta-D-glucosyltransferase (fwd), encoded by GRMZM2G035282 or GRMZM2G063042 or GRMZM2G035282 or GRMZM2G095280 or GRMZM2G035282 or GRMZM2G078465 or GRMZM2G035282 or GRMZM2G334336 or GRMZM2G035282 or GRMZM2G171548 or GRMZM2G035282 or GRMZM2G022212 or GRMZM2G035282 or AC199541.4_FGP004 or GRMZM2G035282 or AC199541.4_FGP007 or GRMZM2G035282 or AC199541.4_FGP001 or GRMZM2G035282 or AC199541.4_FGP002 or GRMZM2G035282 or GRMZM2G024131 or GRMZM2G063042 or GRMZM2G095280 or GRMZM2G063042 or GRMZM2G078465 or GRMZM2G063042 or GRMZM2G334336 or GRMZM2G063042 or GRMZM2G171548 or GRMZM2G063042 or GRMZM2G022212 or GRMZM2G063042 or AC199541.4_FGP004 or GRMZM2G063042 or AC199541.4_FGP007 or GRMZM2G063042 or AC199541.4_FGP001 or GRMZM2G063042 or AC199541.4_FGP002 or GRMZM2G063042 or GRMZM2G024131 or GRMZM2G095280 or GRMZM2G078465 or GRMZM2G095280 or GRMZM2G334336 or GRMZM2G095280 or GRMZM2G171548 or GRMZM2G095280 or GRMZM2G022212 or GRMZM2G095280 or AC199541.4_FGP004 or GRMZM2G095280 or AC199541.4_FGP007 or GRMZM2G095280 or AC199541.4_FGP001 or GRMZM2G095280 or AC199541.4_FGP002 or GRMZM2G095280 or GRMZM2G024131 or GRMZM2G078465 or GRMZM2G334336 or GRMZM2G078465 or GRMZM2G171548 or GRMZM2G078465 or GRMZM2G022212 or GRMZM2G078465 or AC199541.4_FGP004 or GRMZM2G078465 or AC199541.4_FGP007 or GRMZM2G078465 or AC199541.4_FGP001 or GRMZM2G078465 or AC199541.4_FGP002 or GRMZM2G078465 or GRMZM2G024131 or GRMZM2G334336 or GRMZM2G171548 or GRMZM2G334336 or GRMZM2G022212 or GRMZM2G334336 or AC199541.4_FGP004 or GRMZM2G334336 or AC199541.4_FGP007 or GRMZM2G334336 or AC199541.4_FGP001 or GRMZM2G334336 or AC199541.4_FGP002 or GRMZM2G334336 or GRMZM2G024131 or GRMZM2G171548 or GRMZM2G022212 or GRMZM2G171548 or AC199541.4_FGP004 or GRMZM2G171548 or AC199541.4_FGP007 or GRMZM2G171548 or AC199541.4_FGP001 or GRMZM2G171548 or AC199541.4_FGP002 or GRMZM2G171548 or GRMZM2G024131 or GRMZM2G022212 or AC199541.4_FGP004 or GRMZM2G022212 or AC199541.4_FGP007 or GRMZM2G022212 or AC199541.4_FGP001 or GRMZM2G022212 or AC199541.4_FGP002 or GRMZM2G022212 or GRMZM2G024131 or AC199541.4_FGP004 or AC199541.4_FGP007 or AC199541.4_FGP004 or AC199541.4_FGP001 or AC199541.4_FGP004 or AC199541.4_FGP002 or AC199541.4_FGP004 or GRMZM2G024131 or AC199541.4_FGP007 or AC199541.4_FGP001 or AC199541.4_FGP007 or AC199541.4_FGP002 or AC199541.4_FGP007 or GRMZM2G024131 or AC199541.4_FGP001 or AC199541.4_FGP002 or AC199541.4_FGP001 or GRMZM2G024131 or AC199541.4_FGP002 or GRMZM2G024131.
- Benzyl-Desulfoglucosinolate + UDP => Phenylacetothiohydroximate + UDP-Glucose in the d. UDPglucose thiohydroximate S-beta-D-glucosyltransferase (rev), encoded by GRMZM2G035282 or GRMZM2G063042 or GRMZM2G035282 or GRMZM2G095280 or GRMZM2G035282 or GRMZM2G078465 or GRMZM2G035282 or GRMZM2G334336 or GRMZM2G035282 or GRMZM2G171548 or GRMZM2G035282 or GRMZM2G022212 or GRMZM2G035282 or AC199541.4_FGP004 or GRMZM2G035282 or AC199541.4_FGP007 or GRMZM2G035282 or AC199541.4_FGP001 or GRMZM2G035282 or AC199541.4_FGP002 or GRMZM2G035282 or GRMZM2G024131 or GRMZM2G063042 or GRMZM2G095280 or GRMZM2G063042 or GRMZM2G078465 or GRMZM2G063042 or GRMZM2G334336 or GRMZM2G063042 or GRMZM2G171548 or GRMZM2G063042 or GRMZM2G022212 or GRMZM2G063042 or AC199541.4_FGP004 or GRMZM2G063042 or AC199541.4_FGP007 or GRMZM2G063042 or AC199541.4_FGP001 or GRMZM2G063042 or AC199541.4_FGP002 or GRMZM2G063042 or GRMZM2G024131 or GRMZM2G095280 or GRMZM2G078465 or GRMZM2G095280 or GRMZM2G334336 or GRMZM2G095280 or GRMZM2G171548 or GRMZM2G095280 or GRMZM2G022212 or GRMZM2G095280 or AC199541.4_FGP004 or GRMZM2G095280 or AC199541.4_FGP007 or GRMZM2G095280 or AC199541.4_FGP001 or GRMZM2G095280 or AC199541.4_FGP002 or GRMZM2G095280 or GRMZM2G024131 or GRMZM2G078465 or GRMZM2G334336 or GRMZM2G078465 or GRMZM2G171548 or GRMZM2G078465 or GRMZM2G022212 or GRMZM2G078465 or AC199541.4_FGP004 or GRMZM2G078465 or AC199541.4_FGP007 or GRMZM2G078465 or AC199541.4_FGP001 or GRMZM2G078465 or AC199541.4_FGP002 or GRMZM2G078465 or GRMZM2G024131 or GRMZM2G334336 or GRMZM2G171548 or GRMZM2G334336 or GRMZM2G022212 or GRMZM2G334336 or AC199541.4_FGP004 or GRMZM2G334336 or AC199541.4_FGP007 or GRMZM2G334336 or AC199541.4_FGP001 or GRMZM2G334336 or AC199541.4_FGP002 or GRMZM2G334336 or GRMZM2G024131 or GRMZM2G171548 or GRMZM2G022212 or GRMZM2G171548 or AC199541.4_FGP004 or GRMZM2G171548 or AC199541.4_FGP007 or GRMZM2G171548 or AC199541.4_FGP001 or GRMZM2G171548 or AC199541.4_FGP002 or GRMZM2G171548 or GRMZM2G024131 or GRMZM2G022212 or AC199541.4_FGP004 or GRMZM2G022212 or AC199541.4_FGP007 or GRMZM2G022212 or AC199541.4_FGP001 or GRMZM2G022212 or AC199541.4_FGP002 or GRMZM2G022212 or GRMZM2G024131 or AC199541.4_FGP004 or AC199541.4_FGP007 or AC199541.4_FGP004 or AC199541.4_FGP001 or AC199541.4_FGP004 or AC199541.4_FGP002 or AC199541.4_FGP004 or GRMZM2G024131 or AC199541.4_FGP007 or AC199541.4_FGP001 or AC199541.4_FGP007 or AC199541.4_FGP002 or AC199541.4_FGP007 or GRMZM2G024131 or AC199541.4_FGP001 or AC199541.4_FGP002 or AC199541.4_FGP001 or GRMZM2G024131 or AC199541.4_FGP002 or GRMZM2G024131.
- 3-Methylthiopropylhydroxamic-Acid + UDP-Glucose => 3-Methylthiopropyl-Desulfo-Glucosinolate + UDP in the d. UDP-glucose 4-methylthiobutylthiohydroximate S-beta-D-glucosyltransferase (fwd), encoded by GRMZM2G035282 or GRMZM2G063042 or GRMZM2G035282 or GRMZM2G095280 or GRMZM2G035282 or GRMZM2G078465 or GRMZM2G035282 or GRMZM2G334336 or GRMZM2G035282 or GRMZM2G171548 or GRMZM2G035282 or GRMZM2G022212 or GRMZM2G035282 or AC199541.4_FGP004 or GRMZM2G035282 or AC199541.4_FGP007 or GRMZM2G035282 or AC199541.4_FGP001 or GRMZM2G035282 or AC199541.4_FGP002 or GRMZM2G035282 or GRMZM2G024131 or GRMZM2G063042 or GRMZM2G095280 or GRMZM2G063042 or GRMZM2G078465 or GRMZM2G063042 or GRMZM2G334336 or GRMZM2G063042 or GRMZM2G171548 or GRMZM2G063042 or GRMZM2G022212 or GRMZM2G063042 or AC199541.4_FGP004 or GRMZM2G063042 or AC199541.4_FGP007 or GRMZM2G063042 or AC199541.4_FGP001 or GRMZM2G063042 or AC199541.4_FGP002 or GRMZM2G063042 or GRMZM2G024131 or GRMZM2G095280 or GRMZM2G078465 or GRMZM2G095280 or GRMZM2G334336 or GRMZM2G095280 or GRMZM2G171548 or GRMZM2G095280 or GRMZM2G022212 or GRMZM2G095280 or AC199541.4_FGP004 or GRMZM2G095280 or AC199541.4_FGP007 or GRMZM2G095280 or AC199541.4_FGP001 or GRMZM2G095280 or AC199541.4_FGP002 or GRMZM2G095280 or GRMZM2G024131 or GRMZM2G078465 or GRMZM2G334336 or GRMZM2G078465 or GRMZM2G171548 or GRMZM2G078465 or GRMZM2G022212 or GRMZM2G078465 or AC199541.4_FGP004 or GRMZM2G078465 or AC199541.4_FGP007 or GRMZM2G078465 or AC199541.4_FGP001 or GRMZM2G078465 or AC199541.4_FGP002 or GRMZM2G078465 or GRMZM2G024131 or GRMZM2G334336 or GRMZM2G171548 or GRMZM2G334336 or GRMZM2G022212 or GRMZM2G334336 or AC199541.4_FGP004 or GRMZM2G334336 or AC199541.4_FGP007 or GRMZM2G334336 or AC199541.4_FGP001 or GRMZM2G334336 or AC199541.4_FGP002 or GRMZM2G334336 or GRMZM2G024131 or GRMZM2G171548 or GRMZM2G022212 or GRMZM2G171548 or AC199541.4_FGP004 or GRMZM2G171548 or AC199541.4_FGP007 or GRMZM2G171548 or AC199541.4_FGP001 or GRMZM2G171548 or AC199541.4_FGP002 or GRMZM2G171548 or GRMZM2G024131 or GRMZM2G022212 or AC199541.4_FGP004 or GRMZM2G022212 or AC199541.4_FGP007 or GRMZM2G022212 or AC199541.4_FGP001 or GRMZM2G022212 or AC199541.4_FGP002 or GRMZM2G022212 or GRMZM2G024131 or AC199541.4_FGP004 or AC199541.4_FGP007 or AC199541.4_FGP004 or AC199541.4_FGP001 or AC199541.4_FGP004 or AC199541.4_FGP002 or AC199541.4_FGP004 or GRMZM2G024131 or AC199541.4_FGP007 or AC199541.4_FGP001 or AC199541.4_FGP007 or AC199541.4_FGP002 or AC199541.4_FGP007 or GRMZM2G024131 or AC199541.4_FGP001 or AC199541.4_FGP002 or AC199541.4_FGP001 or GRMZM2G024131 or AC199541.4_FGP002 or GRMZM2G024131.
- 3-Methylthiopropyl-Desulfo-Glucosinolate + UDP => 3-Methylthiopropylhydroxamic-Acid + UDP-Glucose in the d. UDP-glucose 4-methylthiobutylthiohydroximate S-beta-D-glucosyltransferase (rev), encoded by GRMZM2G035282 or GRMZM2G063042 or GRMZM2G035282 or GRMZM2G095280 or GRMZM2G035282 or GRMZM2G078465 or GRMZM2G035282 or GRMZM2G334336 or GRMZM2G035282 or GRMZM2G171548 or GRMZM2G035282 or GRMZM2G022212 or GRMZM2G035282 or AC199541.4_FGP004 or GRMZM2G035282 or AC199541.4_FGP007 or GRMZM2G035282 or AC199541.4_FGP001 or GRMZM2G035282 or AC199541.4_FGP002 or GRMZM2G035282 or GRMZM2G024131 or GRMZM2G063042 or GRMZM2G095280 or GRMZM2G063042 or GRMZM2G078465 or GRMZM2G063042 or GRMZM2G334336 or GRMZM2G063042 or GRMZM2G171548 or GRMZM2G063042 or GRMZM2G022212 or GRMZM2G063042 or AC199541.4_FGP004 or GRMZM2G063042 or AC199541.4_FGP007 or GRMZM2G063042 or AC199541.4_FGP001 or GRMZM2G063042 or AC199541.4_FGP002 or GRMZM2G063042 or GRMZM2G024131 or GRMZM2G095280 or GRMZM2G078465 or GRMZM2G095280 or GRMZM2G334336 or GRMZM2G095280 or GRMZM2G171548 or GRMZM2G095280 or GRMZM2G022212 or GRMZM2G095280 or AC199541.4_FGP004 or GRMZM2G095280 or AC199541.4_FGP007 or GRMZM2G095280 or AC199541.4_FGP001 or GRMZM2G095280 or AC199541.4_FGP002 or GRMZM2G095280 or GRMZM2G024131 or GRMZM2G078465 or GRMZM2G334336 or GRMZM2G078465 or GRMZM2G171548 or GRMZM2G078465 or GRMZM2G022212 or GRMZM2G078465 or AC199541.4_FGP004 or GRMZM2G078465 or AC199541.4_FGP007 or GRMZM2G078465 or AC199541.4_FGP001 or GRMZM2G078465 or AC199541.4_FGP002 or GRMZM2G078465 or GRMZM2G024131 or GRMZM2G334336 or GRMZM2G171548 or GRMZM2G334336 or GRMZM2G022212 or GRMZM2G334336 or AC199541.4_FGP004 or GRMZM2G334336 or AC199541.4_FGP007 or GRMZM2G334336 or AC199541.4_FGP001 or GRMZM2G334336 or AC199541.4_FGP002 or GRMZM2G334336 or GRMZM2G024131 or GRMZM2G171548 or GRMZM2G022212 or GRMZM2G171548 or AC199541.4_FGP004 or GRMZM2G171548 or AC199541.4_FGP007 or GRMZM2G171548 or AC199541.4_FGP001 or GRMZM2G171548 or AC199541.4_FGP002 or GRMZM2G171548 or GRMZM2G024131 or GRMZM2G022212 or AC199541.4_FGP004 or GRMZM2G022212 or AC199541.4_FGP007 or GRMZM2G022212 or AC199541.4_FGP001 or GRMZM2G022212 or AC199541.4_FGP002 or GRMZM2G022212 or GRMZM2G024131 or AC199541.4_FGP004 or AC199541.4_FGP007 or AC199541.4_FGP004 or AC199541.4_FGP001 or AC199541.4_FGP004 or AC199541.4_FGP002 or AC199541.4_FGP004 or GRMZM2G024131 or AC199541.4_FGP007 or AC199541.4_FGP001 or AC199541.4_FGP007 or AC199541.4_FGP002 or AC199541.4_FGP007 or GRMZM2G024131 or AC199541.4_FGP001 or AC199541.4_FGP002 or AC199541.4_FGP001 or GRMZM2G024131 or AC199541.4_FGP002 or GRMZM2G024131.

Subsystem: Glucosinolate biosynthesis